Reactions with no subsystem in Escherichia coli str. K-12 substr. MG1655 (part 70 of 165)
Subsystem of Merged_Matrix_Aarash_Sampling (opencobra/cobratoolbox), a genome-scale metabolic model of Escherichia coli str. K-12 substr. MG1655. It holds 21493 reactions and 207 genes.

reaction | equation | compartment | EC | gene rule | PMID
tl_elo_b3310_7_rib2 | 847 H2O + rib_70_elo1_b3310_7_cplx → 847 EF-G.GDP + 847 EF-Tu.GDP + 42 ala1_tRNA + 7 ala2_tRNA + 84 arg1_tRNA + 42 asn1_tRNA + 35 asp1_tRNA + 14 cysT_tRNA + 7 fmet_tRNA + 14 gln1_tRNA + 7 gln2_tRNA + 42 glu1_tRNA + 77 gly1_tRNA + 7 glyU_tRNA + 1694 H+ + 7 hisR_tRNA + 84 ile1_tRNA + 35 leu1_tRNA + 14 leuU_tRNA + 77 lys1_tRNA + 21 met1_tRNA + 4270 mg2 + 21 phe1_tRNA + 1694 Phosphate + 21 pro1_tRNA + 7 pro2_tRNA + 7 proM_tRNA + rib_70_elo2_b3310_7_cplx + 7 ser1_tRNA + 14 ser2_tRNA + 7 ser3_tRNA + 14 serV_tRNA + 14 thr1_tRNA + 14 thr2_tRNA + 7 thr3_tRNA + 7 tyr1_tRNA + 56 val1_tRNA + 21 val2_tRNA + 21 val3_tRNA | several | - | - | -
tl_elo_b3311_1_rib1 | 83 EF-G.GTP + 2 EF-Tu.GTP.ala1-tRNA + 7 EF-Tu.GTP.arg1-tRNA + 2 EF-Tu.GTP.asn1-tRNA + 4 EF-Tu.GTP.asp1-tRNA + 2 EF-Tu.GTP.cysT-tRNA + EF-Tu.GTP.gln2-tRNA + 7 EF-Tu.GTP.glu1-tRNA + 4 EF-Tu.GTP.gly1-tRNA + 3 EF-Tu.GTP.hisR-tRNA + 7 EF-Tu.GTP.ile1-tRNA + 5 EF-Tu.GTP.leu1-tRNA + 10 EF-Tu.GTP.lys1-tRNA + EF-Tu.GTP.met1-tRNA + 2 EF-Tu.GTP.phe1-tRNA + 2 EF-Tu.GTP.pro1-tRNA + 3 EF-Tu.GTP.ser1-tRNA + EF-Tu.GTP.serV-tRNA + 2 EF-Tu.GTP.thr1-tRNA + 2 EF-Tu.GTP.thr2-tRNA + 2 EF-Tu.GTP.thr3-tRNA + EF-Tu.GTP.trpT-tRNA + EF-Tu.GTP.tyr1-tRNA + 4 EF-Tu.GTP.val1-tRNA + 8 EF-Tu.GTP.val3-tRNA + 415 mg2 + rib_ini_b3311_1 → rib_70_elo1_b3311_1_cplx | several | - | - | -
tl_elo_b3311_1_rib2 | 82 H2O + rib_70_elo1_b3311_1_cplx → 82 EF-G.GDP + 82 EF-Tu.GDP + 2 ala1_tRNA + 7 arg1_tRNA + 2 asn1_tRNA + 4 asp1_tRNA + 2 cysT_tRNA + fmet_tRNA + gln2_tRNA + 7 glu1_tRNA + 4 gly1_tRNA + 164 H+ + 3 hisR_tRNA + 7 ile1_tRNA + 4 leu1_tRNA + 10 lys1_tRNA + met1_tRNA + 415 mg2 + 2 phe1_tRNA + 164 Phosphate + 2 pro1_tRNA + rib_70_elo2_b3311_1_cplx + 3 ser1_tRNA + serV_tRNA + 2 thr1_tRNA + 2 thr2_tRNA + 2 thr3_tRNA + trpT_tRNA + tyr1_tRNA + 4 val1_tRNA + 8 val3_tRNA | several | - | - | -
tl_elo_b3311_2_rib1 | 166 EF-G.GTP + 4 EF-Tu.GTP.ala1-tRNA + 14 EF-Tu.GTP.arg1-tRNA + 4 EF-Tu.GTP.asn1-tRNA + 8 EF-Tu.GTP.asp1-tRNA + 4 EF-Tu.GTP.cysT-tRNA + 2 EF-Tu.GTP.gln2-tRNA + 14 EF-Tu.GTP.glu1-tRNA + 8 EF-Tu.GTP.gly1-tRNA + 6 EF-Tu.GTP.hisR-tRNA + 14 EF-Tu.GTP.ile1-tRNA + 10 EF-Tu.GTP.leu1-tRNA + 20 EF-Tu.GTP.lys1-tRNA + 2 EF-Tu.GTP.met1-tRNA + 4 EF-Tu.GTP.phe1-tRNA + 4 EF-Tu.GTP.pro1-tRNA + 6 EF-Tu.GTP.ser1-tRNA + 2 EF-Tu.GTP.serV-tRNA + 4 EF-Tu.GTP.thr1-tRNA + 4 EF-Tu.GTP.thr2-tRNA + 4 EF-Tu.GTP.thr3-tRNA + 2 EF-Tu.GTP.trpT-tRNA + 2 EF-Tu.GTP.tyr1-tRNA + 8 EF-Tu.GTP.val1-tRNA + 16 EF-Tu.GTP.val3-tRNA + 830 mg2 + rib_ini_b3311_2 → rib_70_elo1_b3311_2_cplx | several | - | - | -
tl_elo_b3311_2_rib2 | 164 H2O + rib_70_elo1_b3311_2_cplx → 164 EF-G.GDP + 164 EF-Tu.GDP + 4 ala1_tRNA + 14 arg1_tRNA + 4 asn1_tRNA + 8 asp1_tRNA + 4 cysT_tRNA + 2 fmet_tRNA + 2 gln2_tRNA + 14 glu1_tRNA + 8 gly1_tRNA + 328 H+ + 6 hisR_tRNA + 14 ile1_tRNA + 8 leu1_tRNA + 20 lys1_tRNA + 2 met1_tRNA + 830 mg2 + 4 phe1_tRNA + 328 Phosphate + 4 pro1_tRNA + rib_70_elo2_b3311_2_cplx + 6 ser1_tRNA + 2 serV_tRNA + 4 thr1_tRNA + 4 thr2_tRNA + 4 thr3_tRNA + 2 trpT_tRNA + 2 tyr1_tRNA + 8 val1_tRNA + 16 val3_tRNA | several | - | - | -
tl_elo_b3311_4_rib1 | 332 EF-G.GTP + 8 EF-Tu.GTP.ala1-tRNA + 28 EF-Tu.GTP.arg1-tRNA + 8 EF-Tu.GTP.asn1-tRNA + 16 EF-Tu.GTP.asp1-tRNA + 8 EF-Tu.GTP.cysT-tRNA + 4 EF-Tu.GTP.gln2-tRNA + 28 EF-Tu.GTP.glu1-tRNA + 16 EF-Tu.GTP.gly1-tRNA + 12 EF-Tu.GTP.hisR-tRNA + 28 EF-Tu.GTP.ile1-tRNA + 20 EF-Tu.GTP.leu1-tRNA + 40 EF-Tu.GTP.lys1-tRNA + 4 EF-Tu.GTP.met1-tRNA + 8 EF-Tu.GTP.phe1-tRNA + 8 EF-Tu.GTP.pro1-tRNA + 12 EF-Tu.GTP.ser1-tRNA + 4 EF-Tu.GTP.serV-tRNA + 8 EF-Tu.GTP.thr1-tRNA + 8 EF-Tu.GTP.thr2-tRNA + 8 EF-Tu.GTP.thr3-tRNA + 4 EF-Tu.GTP.trpT-tRNA + 4 EF-Tu.GTP.tyr1-tRNA + 16 EF-Tu.GTP.val1-tRNA + 32 EF-Tu.GTP.val3-tRNA + 1660 mg2 + rib_ini_b3311_4 → rib_70_elo1_b3311_4_cplx | several | - | - | -
tl_elo_b3311_4_rib2 | 328 H2O + rib_70_elo1_b3311_4_cplx → 328 EF-G.GDP + 328 EF-Tu.GDP + 8 ala1_tRNA + 28 arg1_tRNA + 8 asn1_tRNA + 16 asp1_tRNA + 8 cysT_tRNA + 4 fmet_tRNA + 4 gln2_tRNA + 28 glu1_tRNA + 16 gly1_tRNA + 656 H+ + 12 hisR_tRNA + 28 ile1_tRNA + 16 leu1_tRNA + 40 lys1_tRNA + 4 met1_tRNA + 1660 mg2 + 8 phe1_tRNA + 656 Phosphate + 8 pro1_tRNA + rib_70_elo2_b3311_4_cplx + 12 ser1_tRNA + 4 serV_tRNA + 8 thr1_tRNA + 8 thr2_tRNA + 8 thr3_tRNA + 4 trpT_tRNA + 4 tyr1_tRNA + 16 val1_tRNA + 32 val3_tRNA | several | - | - | -
tl_elo_b3312_1_rib1 | 62 EF-G.GTP + 6 EF-Tu.GTP.ala1-tRNA + 6 EF-Tu.GTP.arg1-tRNA + 4 EF-Tu.GTP.asn1-tRNA + EF-Tu.GTP.asp1-tRNA + 4 EF-Tu.GTP.gln1-tRNA + 2 EF-Tu.GTP.gln2-tRNA + 7 EF-Tu.GTP.glu1-tRNA + 2 EF-Tu.GTP.gly1-tRNA + EF-Tu.GTP.hisR-tRNA + 10 EF-Tu.GTP.leu1-tRNA + EF-Tu.GTP.leu2-tRNA + EF-Tu.GTP.leuZ-tRNA + 6 EF-Tu.GTP.lys1-tRNA + EF-Tu.GTP.met1-tRNA + EF-Tu.GTP.phe1-tRNA + EF-Tu.GTP.ser2-tRNA + 2 EF-Tu.GTP.serV-tRNA + EF-Tu.GTP.thr1-tRNA + EF-Tu.GTP.thr2-tRNA + EF-Tu.GTP.val1-tRNA + EF-Tu.GTP.val2-tRNA + 2 EF-Tu.GTP.val3-tRNA + 310 mg2 + rib_ini_b3312_1 → rib_70_elo1_b3312_1_cplx | several | - | - | -
tl_elo_b3312_1_rib2 | 61 H2O + rib_70_elo1_b3312_1_cplx → 61 EF-G.GDP + 61 EF-Tu.GDP + 5 ala1_tRNA + 6 arg1_tRNA + 4 asn1_tRNA + asp1_tRNA + fmet_tRNA + 4 gln1_tRNA + 2 gln2_tRNA + 7 glu1_tRNA + 2 gly1_tRNA + 122 H+ + hisR_tRNA + 10 leu1_tRNA + leu2_tRNA + leuZ_tRNA + 6 lys1_tRNA + met1_tRNA + 310 mg2 + phe1_tRNA + 122 Phosphate + rib_70_elo2_b3312_1_cplx + ser2_tRNA + 2 serV_tRNA + thr1_tRNA + thr2_tRNA + val1_tRNA + val2_tRNA + 2 val3_tRNA | several | - | - | -
tl_elo_b3312_3_rib1 | 186 EF-G.GTP + 18 EF-Tu.GTP.ala1-tRNA + 18 EF-Tu.GTP.arg1-tRNA + 12 EF-Tu.GTP.asn1-tRNA + 3 EF-Tu.GTP.asp1-tRNA + 12 EF-Tu.GTP.gln1-tRNA + 6 EF-Tu.GTP.gln2-tRNA + 21 EF-Tu.GTP.glu1-tRNA + 6 EF-Tu.GTP.gly1-tRNA + 3 EF-Tu.GTP.hisR-tRNA + 30 EF-Tu.GTP.leu1-tRNA + 3 EF-Tu.GTP.leu2-tRNA + 3 EF-Tu.GTP.leuZ-tRNA + 18 EF-Tu.GTP.lys1-tRNA + 3 EF-Tu.GTP.met1-tRNA + 3 EF-Tu.GTP.phe1-tRNA + 3 EF-Tu.GTP.ser2-tRNA + 6 EF-Tu.GTP.serV-tRNA + 3 EF-Tu.GTP.thr1-tRNA + 3 EF-Tu.GTP.thr2-tRNA + 3 EF-Tu.GTP.val1-tRNA + 3 EF-Tu.GTP.val2-tRNA + 6 EF-Tu.GTP.val3-tRNA + 930 mg2 + rib_ini_b3312_3 → rib_70_elo1_b3312_3_cplx | several | - | - | -
tl_elo_b3312_3_rib2 | 183 H2O + rib_70_elo1_b3312_3_cplx → 183 EF-G.GDP + 183 EF-Tu.GDP + 15 ala1_tRNA + 18 arg1_tRNA + 12 asn1_tRNA + 3 asp1_tRNA + 3 fmet_tRNA + 12 gln1_tRNA + 6 gln2_tRNA + 21 glu1_tRNA + 6 gly1_tRNA + 366 H+ + 3 hisR_tRNA + 30 leu1_tRNA + 3 leu2_tRNA + 3 leuZ_tRNA + 18 lys1_tRNA + 3 met1_tRNA + 930 mg2 + 3 phe1_tRNA + 366 Phosphate + rib_70_elo2_b3312_3_cplx + 3 ser2_tRNA + 6 serV_tRNA + 3 thr1_tRNA + 3 thr2_tRNA + 3 val1_tRNA + 3 val2_tRNA + 6 val3_tRNA | several | - | - | -
tl_elo_b3313_1_rib1 | 135 EF-G.GTP + 11 EF-Tu.GTP.ala1-tRNA + 3 EF-Tu.GTP.ala2-tRNA + 14 EF-Tu.GTP.arg1-tRNA + 2 EF-Tu.GTP.asn1-tRNA + 3 EF-Tu.GTP.asp1-tRNA + 3 EF-Tu.GTP.gln1-tRNA + 2 EF-Tu.GTP.gln2-tRNA + 7 EF-Tu.GTP.glu1-tRNA + 13 EF-Tu.GTP.gly1-tRNA + EF-Tu.GTP.hisR-tRNA + 6 EF-Tu.GTP.ile1-tRNA + 8 EF-Tu.GTP.leu1-tRNA + EF-Tu.GTP.leu2-tRNA + EF-Tu.GTP.leuZ-tRNA + 16 EF-Tu.GTP.lys1-tRNA + 5 EF-Tu.GTP.met1-tRNA + 6 EF-Tu.GTP.phe1-tRNA + 6 EF-Tu.GTP.pro1-tRNA + EF-Tu.GTP.proM-tRNA + 2 EF-Tu.GTP.serV-tRNA + 3 EF-Tu.GTP.thr1-tRNA + 3 EF-Tu.GTP.thr2-tRNA + 2 EF-Tu.GTP.thr3-tRNA + EF-Tu.GTP.thrU-tRNA + 2 EF-Tu.GTP.trpT-tRNA + 2 EF-Tu.GTP.tyr1-tRNA + 5 EF-Tu.GTP.val1-tRNA + EF-Tu.GTP.val2-tRNA + 5 EF-Tu.GTP.val3-tRNA + 675 mg2 + rib_ini_b3313_1 → rib_70_elo1_b3313_1_cplx | several | - | - | -
tl_elo_b3313_1_rib2 | 134 H2O + rib_70_elo1_b3313_1_cplx → 134 EF-G.GDP + 134 EF-Tu.GDP + 11 ala1_tRNA + 3 ala2_tRNA + 14 arg1_tRNA + 2 asn1_tRNA + 3 asp1_tRNA + fmet_tRNA + 3 gln1_tRNA + 2 gln2_tRNA + 7 glu1_tRNA + 13 gly1_tRNA + 268 H+ + hisR_tRNA + 6 ile1_tRNA + 8 leu1_tRNA + leu2_tRNA + leuZ_tRNA + 16 lys1_tRNA + 4 met1_tRNA + 675 mg2 + 6 phe1_tRNA + 268 Phosphate + 6 pro1_tRNA + proM_tRNA + rib_70_elo2_b3313_1_cplx + 2 serV_tRNA + 3 thr1_tRNA + 3 thr2_tRNA + 2 thr3_tRNA + thrU_tRNA + 2 trpT_tRNA + 2 tyr1_tRNA + 5 val1_tRNA + val2_tRNA + 5 val3_tRNA | several | - | - | -
tl_elo_b3313_4_rib1 | 540 EF-G.GTP + 44 EF-Tu.GTP.ala1-tRNA + 12 EF-Tu.GTP.ala2-tRNA + 56 EF-Tu.GTP.arg1-tRNA + 8 EF-Tu.GTP.asn1-tRNA + 12 EF-Tu.GTP.asp1-tRNA + 12 EF-Tu.GTP.gln1-tRNA + 8 EF-Tu.GTP.gln2-tRNA + 28 EF-Tu.GTP.glu1-tRNA + 52 EF-Tu.GTP.gly1-tRNA + 4 EF-Tu.GTP.hisR-tRNA + 24 EF-Tu.GTP.ile1-tRNA + 32 EF-Tu.GTP.leu1-tRNA + 4 EF-Tu.GTP.leu2-tRNA + 4 EF-Tu.GTP.leuZ-tRNA + 64 EF-Tu.GTP.lys1-tRNA + 20 EF-Tu.GTP.met1-tRNA + 24 EF-Tu.GTP.phe1-tRNA + 24 EF-Tu.GTP.pro1-tRNA + 4 EF-Tu.GTP.proM-tRNA + 8 EF-Tu.GTP.serV-tRNA + 12 EF-Tu.GTP.thr1-tRNA + 12 EF-Tu.GTP.thr2-tRNA + 8 EF-Tu.GTP.thr3-tRNA + 4 EF-Tu.GTP.thrU-tRNA + 8 EF-Tu.GTP.trpT-tRNA + 8 EF-Tu.GTP.tyr1-tRNA + 20 EF-Tu.GTP.val1-tRNA + 4 EF-Tu.GTP.val2-tRNA + 20 EF-Tu.GTP.val3-tRNA + 2700 mg2 + rib_ini_b3313_4 → rib_70_elo1_b3313_4_cplx | several | - | - | -
tl_elo_b3313_4_rib2 | 536 H2O + rib_70_elo1_b3313_4_cplx → 536 EF-G.GDP + 536 EF-Tu.GDP + 44 ala1_tRNA + 12 ala2_tRNA + 56 arg1_tRNA + 8 asn1_tRNA + 12 asp1_tRNA + 4 fmet_tRNA + 12 gln1_tRNA + 8 gln2_tRNA + 28 glu1_tRNA + 52 gly1_tRNA + 1072 H+ + 4 hisR_tRNA + 24 ile1_tRNA + 32 leu1_tRNA + 4 leu2_tRNA + 4 leuZ_tRNA + 64 lys1_tRNA + 16 met1_tRNA + 2700 mg2 + 24 phe1_tRNA + 1072 Phosphate + 24 pro1_tRNA + 4 proM_tRNA + rib_70_elo2_b3313_4_cplx + 8 serV_tRNA + 12 thr1_tRNA + 12 thr2_tRNA + 8 thr3_tRNA + 4 thrU_tRNA + 8 trpT_tRNA + 8 tyr1_tRNA + 20 val1_tRNA + 4 val2_tRNA + 20 val3_tRNA | several | - | - | -
tl_elo_b3313_8_rib1 | 1080 EF-G.GTP + 88 EF-Tu.GTP.ala1-tRNA + 24 EF-Tu.GTP.ala2-tRNA + 112 EF-Tu.GTP.arg1-tRNA + 16 EF-Tu.GTP.asn1-tRNA + 24 EF-Tu.GTP.asp1-tRNA + 24 EF-Tu.GTP.gln1-tRNA + 16 EF-Tu.GTP.gln2-tRNA + 56 EF-Tu.GTP.glu1-tRNA + 104 EF-Tu.GTP.gly1-tRNA + 8 EF-Tu.GTP.hisR-tRNA + 48 EF-Tu.GTP.ile1-tRNA + 64 EF-Tu.GTP.leu1-tRNA + 8 EF-Tu.GTP.leu2-tRNA + 8 EF-Tu.GTP.leuZ-tRNA + 128 EF-Tu.GTP.lys1-tRNA + 40 EF-Tu.GTP.met1-tRNA + 48 EF-Tu.GTP.phe1-tRNA + 48 EF-Tu.GTP.pro1-tRNA + 8 EF-Tu.GTP.proM-tRNA + 16 EF-Tu.GTP.serV-tRNA + 24 EF-Tu.GTP.thr1-tRNA + 24 EF-Tu.GTP.thr2-tRNA + 16 EF-Tu.GTP.thr3-tRNA + 8 EF-Tu.GTP.thrU-tRNA + 16 EF-Tu.GTP.trpT-tRNA + 16 EF-Tu.GTP.tyr1-tRNA + 40 EF-Tu.GTP.val1-tRNA + 8 EF-Tu.GTP.val2-tRNA + 40 EF-Tu.GTP.val3-tRNA + 5400 mg2 + rib_ini_b3313_8 → rib_70_elo1_b3313_8_cplx | several | - | - | -
tl_elo_b3313_8_rib2 | 1072 H2O + rib_70_elo1_b3313_8_cplx → 1072 EF-G.GDP + 1072 EF-Tu.GDP + 88 ala1_tRNA + 24 ala2_tRNA + 112 arg1_tRNA + 16 asn1_tRNA + 24 asp1_tRNA + 8 fmet_tRNA + 24 gln1_tRNA + 16 gln2_tRNA + 56 glu1_tRNA + 104 gly1_tRNA + 2144 H+ + 8 hisR_tRNA + 48 ile1_tRNA + 64 leu1_tRNA + 8 leu2_tRNA + 8 leuZ_tRNA + 128 lys1_tRNA + 32 met1_tRNA + 5400 mg2 + 48 phe1_tRNA + 2144 Phosphate + 48 pro1_tRNA + 8 proM_tRNA + rib_70_elo2_b3313_8_cplx + 16 serV_tRNA + 24 thr1_tRNA + 24 thr2_tRNA + 16 thr3_tRNA + 8 thrU_tRNA + 16 trpT_tRNA + 16 tyr1_tRNA + 40 val1_tRNA + 8 val2_tRNA + 40 val3_tRNA | several | - | - | -
tl_elo_b3314_13_rib1 | 3016 EF-G.GTP + 299 EF-Tu.GTP.ala1-tRNA + 13 EF-Tu.GTP.ala2-tRNA + 273 EF-Tu.GTP.arg1-tRNA + 91 EF-Tu.GTP.asn1-tRNA + 117 EF-Tu.GTP.asp1-tRNA + 104 EF-Tu.GTP.gln1-tRNA + 13 EF-Tu.GTP.gln2-tRNA + 208 EF-Tu.GTP.glu1-tRNA + 247 EF-Tu.GTP.gly1-tRNA + 52 EF-Tu.GTP.hisR-tRNA + 234 EF-Tu.GTP.ile1-tRNA + 169 EF-Tu.GTP.leu1-tRNA + 299 EF-Tu.GTP.lys1-tRNA + 52 EF-Tu.GTP.met1-tRNA + 65 EF-Tu.GTP.phe1-tRNA + 65 EF-Tu.GTP.pro1-tRNA + 52 EF-Tu.GTP.pro2-tRNA + 13 EF-Tu.GTP.proM-tRNA + 13 EF-Tu.GTP.ser1-tRNA + 52 EF-Tu.GTP.ser2-tRNA + 52 EF-Tu.GTP.serV-tRNA + 78 EF-Tu.GTP.thr1-tRNA + 65 EF-Tu.GTP.thr2-tRNA + 52 EF-Tu.GTP.trpT-tRNA + 52 EF-Tu.GTP.tyr1-tRNA + 143 EF-Tu.GTP.val1-tRNA + 13 EF-Tu.GTP.val2-tRNA + 130 EF-Tu.GTP.val3-tRNA + 15080 mg2 + rib_ini_b3314_13 → rib_70_elo1_b3314_13_cplx | several | - | - | -
tl_elo_b3314_13_rib2 | 3003 H2O + rib_70_elo1_b3314_13_cplx → 3003 EF-G.GDP + 3003 EF-Tu.GDP + 299 ala1_tRNA + 13 ala2_tRNA + 273 arg1_tRNA + 91 asn1_tRNA + 117 asp1_tRNA + 13 fmet_tRNA + 104 gln1_tRNA + 13 gln2_tRNA + 208 glu1_tRNA + 247 gly1_tRNA + 6006 H+ + 52 hisR_tRNA + 234 ile1_tRNA + 169 leu1_tRNA + 286 lys1_tRNA + 52 met1_tRNA + 15080 mg2 + 65 phe1_tRNA + 6006 Phosphate + 65 pro1_tRNA + 52 pro2_tRNA + 13 proM_tRNA + rib_70_elo2_b3314_13_cplx + 13 ser1_tRNA + 52 ser2_tRNA + 52 serV_tRNA + 78 thr1_tRNA + 65 thr2_tRNA + 52 trpT_tRNA + 52 tyr1_tRNA + 143 val1_tRNA + 13 val2_tRNA + 130 val3_tRNA | several | - | - | -
tl_elo_b3314_1_rib1 | 232 EF-G.GTP + 23 EF-Tu.GTP.ala1-tRNA + EF-Tu.GTP.ala2-tRNA + 21 EF-Tu.GTP.arg1-tRNA + 7 EF-Tu.GTP.asn1-tRNA + 9 EF-Tu.GTP.asp1-tRNA + 8 EF-Tu.GTP.gln1-tRNA + EF-Tu.GTP.gln2-tRNA + 16 EF-Tu.GTP.glu1-tRNA + 19 EF-Tu.GTP.gly1-tRNA + 4 EF-Tu.GTP.hisR-tRNA + 18 EF-Tu.GTP.ile1-tRNA + 13 EF-Tu.GTP.leu1-tRNA + 23 EF-Tu.GTP.lys1-tRNA + 4 EF-Tu.GTP.met1-tRNA + 5 EF-Tu.GTP.phe1-tRNA + 5 EF-Tu.GTP.pro1-tRNA + 4 EF-Tu.GTP.pro2-tRNA + EF-Tu.GTP.proM-tRNA + EF-Tu.GTP.ser1-tRNA + 4 EF-Tu.GTP.ser2-tRNA + 4 EF-Tu.GTP.serV-tRNA + 6 EF-Tu.GTP.thr1-tRNA + 5 EF-Tu.GTP.thr2-tRNA + 4 EF-Tu.GTP.trpT-tRNA + 4 EF-Tu.GTP.tyr1-tRNA + 11 EF-Tu.GTP.val1-tRNA + EF-Tu.GTP.val2-tRNA + 10 EF-Tu.GTP.val3-tRNA + 1160 mg2 + rib_ini_b3314_1 → rib_70_elo1_b3314_1_cplx | several | - | - | -
tl_elo_b3314_1_rib2 | 231 H2O + rib_70_elo1_b3314_1_cplx → 231 EF-G.GDP + 231 EF-Tu.GDP + 23 ala1_tRNA + ala2_tRNA + 21 arg1_tRNA + 7 asn1_tRNA + 9 asp1_tRNA + fmet_tRNA + 8 gln1_tRNA + gln2_tRNA + 16 glu1_tRNA + 19 gly1_tRNA + 462 H+ + 4 hisR_tRNA + 18 ile1_tRNA + 13 leu1_tRNA + 22 lys1_tRNA + 4 met1_tRNA + 1160 mg2 + 5 phe1_tRNA + 462 Phosphate + 5 pro1_tRNA + 4 pro2_tRNA + proM_tRNA + rib_70_elo2_b3314_1_cplx + ser1_tRNA + 4 ser2_tRNA + 4 serV_tRNA + 6 thr1_tRNA + 5 thr2_tRNA + 4 trpT_tRNA + 4 tyr1_tRNA + 11 val1_tRNA + val2_tRNA + 10 val3_tRNA | several | - | - | -
tl_elo_b3314_6_rib1 | 1392 EF-G.GTP + 138 EF-Tu.GTP.ala1-tRNA + 6 EF-Tu.GTP.ala2-tRNA + 126 EF-Tu.GTP.arg1-tRNA + 42 EF-Tu.GTP.asn1-tRNA + 54 EF-Tu.GTP.asp1-tRNA + 48 EF-Tu.GTP.gln1-tRNA + 6 EF-Tu.GTP.gln2-tRNA + 96 EF-Tu.GTP.glu1-tRNA + 114 EF-Tu.GTP.gly1-tRNA + 24 EF-Tu.GTP.hisR-tRNA + 108 EF-Tu.GTP.ile1-tRNA + 78 EF-Tu.GTP.leu1-tRNA + 138 EF-Tu.GTP.lys1-tRNA + 24 EF-Tu.GTP.met1-tRNA + 30 EF-Tu.GTP.phe1-tRNA + 30 EF-Tu.GTP.pro1-tRNA + 24 EF-Tu.GTP.pro2-tRNA + 6 EF-Tu.GTP.proM-tRNA + 6 EF-Tu.GTP.ser1-tRNA + 24 EF-Tu.GTP.ser2-tRNA + 24 EF-Tu.GTP.serV-tRNA + 36 EF-Tu.GTP.thr1-tRNA + 30 EF-Tu.GTP.thr2-tRNA + 24 EF-Tu.GTP.trpT-tRNA + 24 EF-Tu.GTP.tyr1-tRNA + 66 EF-Tu.GTP.val1-tRNA + 6 EF-Tu.GTP.val2-tRNA + 60 EF-Tu.GTP.val3-tRNA + 6960 mg2 + rib_ini_b3314_6 → rib_70_elo1_b3314_6_cplx | several | - | - | -
tl_elo_b3314_6_rib2 | 1386 H2O + rib_70_elo1_b3314_6_cplx → 1386 EF-G.GDP + 1386 EF-Tu.GDP + 138 ala1_tRNA + 6 ala2_tRNA + 126 arg1_tRNA + 42 asn1_tRNA + 54 asp1_tRNA + 6 fmet_tRNA + 48 gln1_tRNA + 6 gln2_tRNA + 96 glu1_tRNA + 114 gly1_tRNA + 2772 H+ + 24 hisR_tRNA + 108 ile1_tRNA + 78 leu1_tRNA + 132 lys1_tRNA + 24 met1_tRNA + 6960 mg2 + 30 phe1_tRNA + 2772 Phosphate + 30 pro1_tRNA + 24 pro2_tRNA + 6 proM_tRNA + rib_70_elo2_b3314_6_cplx + 6 ser1_tRNA + 24 ser2_tRNA + 24 serV_tRNA + 36 thr1_tRNA + 30 thr2_tRNA + 24 trpT_tRNA + 24 tyr1_tRNA + 66 val1_tRNA + 6 val2_tRNA + 60 val3_tRNA | several | - | - | -
tl_elo_b3315_1_rib1 | 109 EF-G.GTP + 12 EF-Tu.GTP.ala1-tRNA + EF-Tu.GTP.ala2-tRNA + 10 EF-Tu.GTP.arg1-tRNA + 3 EF-Tu.GTP.asn1-tRNA + 9 EF-Tu.GTP.asp1-tRNA + 2 EF-Tu.GTP.gln1-tRNA + 4 EF-Tu.GTP.glu1-tRNA + 4 EF-Tu.GTP.gly1-tRNA + 4 EF-Tu.GTP.hisR-tRNA + 9 EF-Tu.GTP.ile1-tRNA + 6 EF-Tu.GTP.leu1-tRNA + EF-Tu.GTP.leu2-tRNA + EF-Tu.GTP.leuU-tRNA + 13 EF-Tu.GTP.lys1-tRNA + 2 EF-Tu.GTP.met1-tRNA + EF-Tu.GTP.phe1-tRNA + 2 EF-Tu.GTP.pro1-tRNA + EF-Tu.GTP.ser1-tRNA + 3 EF-Tu.GTP.ser2-tRNA + EF-Tu.GTP.ser3-tRNA + 2 EF-Tu.GTP.serV-tRNA + 3 EF-Tu.GTP.thr1-tRNA + 2 EF-Tu.GTP.thr2-tRNA + EF-Tu.GTP.thr3-tRNA + EF-Tu.GTP.tyr1-tRNA + 5 EF-Tu.GTP.val1-tRNA + EF-Tu.GTP.val2-tRNA + 5 EF-Tu.GTP.val3-tRNA + 545 mg2 + rib_ini_b3315_1 → rib_70_elo1_b3315_1_cplx | several | - | - | -
tl_elo_b3315_1_rib2 | 108 H2O + rib_70_elo1_b3315_1_cplx → 108 EF-G.GDP + 108 EF-Tu.GDP + 12 ala1_tRNA + ala2_tRNA + 9 arg1_tRNA + 3 asn1_tRNA + 9 asp1_tRNA + fmet_tRNA + 2 gln1_tRNA + 4 glu1_tRNA + 4 gly1_tRNA + 216 H+ + 4 hisR_tRNA + 9 ile1_tRNA + 6 leu1_tRNA + leu2_tRNA + leuU_tRNA + 13 lys1_tRNA + 2 met1_tRNA + 545 mg2 + phe1_tRNA + 216 Phosphate + 2 pro1_tRNA + rib_70_elo2_b3315_1_cplx + ser1_tRNA + 3 ser2_tRNA + ser3_tRNA + 2 serV_tRNA + 3 thr1_tRNA + 2 thr2_tRNA + thr3_tRNA + tyr1_tRNA + 5 val1_tRNA + val2_tRNA + 5 val3_tRNA | several | - | - | -
tl_elo_b3315_3_rib1 | 327 EF-G.GTP + 36 EF-Tu.GTP.ala1-tRNA + 3 EF-Tu.GTP.ala2-tRNA + 30 EF-Tu.GTP.arg1-tRNA + 9 EF-Tu.GTP.asn1-tRNA + 27 EF-Tu.GTP.asp1-tRNA + 6 EF-Tu.GTP.gln1-tRNA + 12 EF-Tu.GTP.glu1-tRNA + 12 EF-Tu.GTP.gly1-tRNA + 12 EF-Tu.GTP.hisR-tRNA + 27 EF-Tu.GTP.ile1-tRNA + 18 EF-Tu.GTP.leu1-tRNA + 3 EF-Tu.GTP.leu2-tRNA + 3 EF-Tu.GTP.leuU-tRNA + 39 EF-Tu.GTP.lys1-tRNA + 6 EF-Tu.GTP.met1-tRNA + 3 EF-Tu.GTP.phe1-tRNA + 6 EF-Tu.GTP.pro1-tRNA + 3 EF-Tu.GTP.ser1-tRNA + 9 EF-Tu.GTP.ser2-tRNA + 3 EF-Tu.GTP.ser3-tRNA + 6 EF-Tu.GTP.serV-tRNA + 9 EF-Tu.GTP.thr1-tRNA + 6 EF-Tu.GTP.thr2-tRNA + 3 EF-Tu.GTP.thr3-tRNA + 3 EF-Tu.GTP.tyr1-tRNA + 15 EF-Tu.GTP.val1-tRNA + 3 EF-Tu.GTP.val2-tRNA + 15 EF-Tu.GTP.val3-tRNA + 1635 mg2 + rib_ini_b3315_3 → rib_70_elo1_b3315_3_cplx | several | - | - | -
tl_elo_b3315_3_rib2 | 324 H2O + rib_70_elo1_b3315_3_cplx → 324 EF-G.GDP + 324 EF-Tu.GDP + 36 ala1_tRNA + 3 ala2_tRNA + 27 arg1_tRNA + 9 asn1_tRNA + 27 asp1_tRNA + 3 fmet_tRNA + 6 gln1_tRNA + 12 glu1_tRNA + 12 gly1_tRNA + 648 H+ + 12 hisR_tRNA + 27 ile1_tRNA + 18 leu1_tRNA + 3 leu2_tRNA + 3 leuU_tRNA + 39 lys1_tRNA + 6 met1_tRNA + 1635 mg2 + 3 phe1_tRNA + 648 Phosphate + 6 pro1_tRNA + rib_70_elo2_b3315_3_cplx + 3 ser1_tRNA + 9 ser2_tRNA + 3 ser3_tRNA + 6 serV_tRNA + 9 thr1_tRNA + 6 thr2_tRNA + 3 thr3_tRNA + 3 tyr1_tRNA + 15 val1_tRNA + 3 val2_tRNA + 15 val3_tRNA | several | - | - | -
tl_elo_b3315_6_rib1 | 654 EF-G.GTP + 72 EF-Tu.GTP.ala1-tRNA + 6 EF-Tu.GTP.ala2-tRNA + 60 EF-Tu.GTP.arg1-tRNA + 18 EF-Tu.GTP.asn1-tRNA + 54 EF-Tu.GTP.asp1-tRNA + 12 EF-Tu.GTP.gln1-tRNA + 24 EF-Tu.GTP.glu1-tRNA + 24 EF-Tu.GTP.gly1-tRNA + 24 EF-Tu.GTP.hisR-tRNA + 54 EF-Tu.GTP.ile1-tRNA + 36 EF-Tu.GTP.leu1-tRNA + 6 EF-Tu.GTP.leu2-tRNA + 6 EF-Tu.GTP.leuU-tRNA + 78 EF-Tu.GTP.lys1-tRNA + 12 EF-Tu.GTP.met1-tRNA + 6 EF-Tu.GTP.phe1-tRNA + 12 EF-Tu.GTP.pro1-tRNA + 6 EF-Tu.GTP.ser1-tRNA + 18 EF-Tu.GTP.ser2-tRNA + 6 EF-Tu.GTP.ser3-tRNA + 12 EF-Tu.GTP.serV-tRNA + 18 EF-Tu.GTP.thr1-tRNA + 12 EF-Tu.GTP.thr2-tRNA + 6 EF-Tu.GTP.thr3-tRNA + 6 EF-Tu.GTP.tyr1-tRNA + 30 EF-Tu.GTP.val1-tRNA + 6 EF-Tu.GTP.val2-tRNA + 30 EF-Tu.GTP.val3-tRNA + 3270 mg2 + rib_ini_b3315_6 → rib_70_elo1_b3315_6_cplx | several | - | - | -
tl_elo_b3315_6_rib2 | 648 H2O + rib_70_elo1_b3315_6_cplx → 648 EF-G.GDP + 648 EF-Tu.GDP + 72 ala1_tRNA + 6 ala2_tRNA + 54 arg1_tRNA + 18 asn1_tRNA + 54 asp1_tRNA + 6 fmet_tRNA + 12 gln1_tRNA + 24 glu1_tRNA + 24 gly1_tRNA + 1296 H+ + 24 hisR_tRNA + 54 ile1_tRNA + 36 leu1_tRNA + 6 leu2_tRNA + 6 leuU_tRNA + 78 lys1_tRNA + 12 met1_tRNA + 3270 mg2 + 6 phe1_tRNA + 1296 Phosphate + 12 pro1_tRNA + rib_70_elo2_b3315_6_cplx + 6 ser1_tRNA + 18 ser2_tRNA + 6 ser3_tRNA + 12 serV_tRNA + 18 thr1_tRNA + 12 thr2_tRNA + 6 thr3_tRNA + 6 tyr1_tRNA + 30 val1_tRNA + 6 val2_tRNA + 30 val3_tRNA | several | - | - | -
tl_elo_b3316_1_rib1 | 91 EF-G.GTP + 6 EF-Tu.GTP.ala1-tRNA + 7 EF-Tu.GTP.arg1-tRNA + 2 EF-Tu.GTP.asn1-tRNA + 4 EF-Tu.GTP.asp1-tRNA + EF-Tu.GTP.gln1-tRNA + 4 EF-Tu.GTP.glu1-tRNA + 6 EF-Tu.GTP.gly1-tRNA + EF-Tu.GTP.glyT-tRNA + 5 EF-Tu.GTP.hisR-tRNA + 4 EF-Tu.GTP.ile1-tRNA + 4 EF-Tu.GTP.leu1-tRNA + 2 EF-Tu.GTP.leu2-tRNA + EF-Tu.GTP.leuU-tRNA + 13 EF-Tu.GTP.lys1-tRNA + 2 EF-Tu.GTP.met1-tRNA + 4 EF-Tu.GTP.phe1-tRNA + 2 EF-Tu.GTP.pro1-tRNA + 2 EF-Tu.GTP.pro2-tRNA + EF-Tu.GTP.proL-tRNA + EF-Tu.GTP.proM-tRNA + EF-Tu.GTP.ser1-tRNA + EF-Tu.GTP.ser2-tRNA + EF-Tu.GTP.serT-tRNA + EF-Tu.GTP.serV-tRNA + 2 EF-Tu.GTP.thr1-tRNA + 3 EF-Tu.GTP.thr2-tRNA + EF-Tu.GTP.thr3-tRNA + EF-Tu.GTP.trpT-tRNA + EF-Tu.GTP.tyr1-tRNA + 4 EF-Tu.GTP.val1-tRNA + EF-Tu.GTP.val2-tRNA + 2 EF-Tu.GTP.val3-tRNA + 455 mg2 + rib_ini_b3316_1 → rib_70_elo1_b3316_1_cplx | several | - | - | -
tl_elo_b3316_1_rib2 | 90 H2O + rib_70_elo1_b3316_1_cplx → 90 EF-G.GDP + 90 EF-Tu.GDP + 6 ala1_tRNA + 7 arg1_tRNA + 2 asn1_tRNA + 4 asp1_tRNA + fmet_tRNA + gln1_tRNA + 4 glu1_tRNA + 6 gly1_tRNA + glyT_tRNA + 180 H+ + 5 hisR_tRNA + 4 ile1_tRNA + 4 leu1_tRNA + 2 leu2_tRNA + leuU_tRNA + 12 lys1_tRNA + 2 met1_tRNA + 455 mg2 + 4 phe1_tRNA + 180 Phosphate + 2 pro1_tRNA + 2 pro2_tRNA + proL_tRNA + proM_tRNA + rib_70_elo2_b3316_1_cplx + ser1_tRNA + ser2_tRNA + serT_tRNA + serV_tRNA + 2 thr1_tRNA + 3 thr2_tRNA + thr3_tRNA + trpT_tRNA + tyr1_tRNA + 4 val1_tRNA + val2_tRNA + 2 val3_tRNA | several | - | - | -
tl_elo_b3316_2_rib1 | 182 EF-G.GTP + 12 EF-Tu.GTP.ala1-tRNA + 14 EF-Tu.GTP.arg1-tRNA + 4 EF-Tu.GTP.asn1-tRNA + 8 EF-Tu.GTP.asp1-tRNA + 2 EF-Tu.GTP.gln1-tRNA + 8 EF-Tu.GTP.glu1-tRNA + 12 EF-Tu.GTP.gly1-tRNA + 2 EF-Tu.GTP.glyT-tRNA + 10 EF-Tu.GTP.hisR-tRNA + 8 EF-Tu.GTP.ile1-tRNA + 8 EF-Tu.GTP.leu1-tRNA + 4 EF-Tu.GTP.leu2-tRNA + 2 EF-Tu.GTP.leuU-tRNA + 26 EF-Tu.GTP.lys1-tRNA + 4 EF-Tu.GTP.met1-tRNA + 8 EF-Tu.GTP.phe1-tRNA + 4 EF-Tu.GTP.pro1-tRNA + 4 EF-Tu.GTP.pro2-tRNA + 2 EF-Tu.GTP.proL-tRNA + 2 EF-Tu.GTP.proM-tRNA + 2 EF-Tu.GTP.ser1-tRNA + 2 EF-Tu.GTP.ser2-tRNA + 2 EF-Tu.GTP.serT-tRNA + 2 EF-Tu.GTP.serV-tRNA + 4 EF-Tu.GTP.thr1-tRNA + 6 EF-Tu.GTP.thr2-tRNA + 2 EF-Tu.GTP.thr3-tRNA + 2 EF-Tu.GTP.trpT-tRNA + 2 EF-Tu.GTP.tyr1-tRNA + 8 EF-Tu.GTP.val1-tRNA + 2 EF-Tu.GTP.val2-tRNA + 4 EF-Tu.GTP.val3-tRNA + 910 mg2 + rib_ini_b3316_2 → rib_70_elo1_b3316_2_cplx | several | - | - | -
tl_elo_b3316_2_rib2 | 180 H2O + rib_70_elo1_b3316_2_cplx → 180 EF-G.GDP + 180 EF-Tu.GDP + 12 ala1_tRNA + 14 arg1_tRNA + 4 asn1_tRNA + 8 asp1_tRNA + 2 fmet_tRNA + 2 gln1_tRNA + 8 glu1_tRNA + 12 gly1_tRNA + 2 glyT_tRNA + 360 H+ + 10 hisR_tRNA + 8 ile1_tRNA + 8 leu1_tRNA + 4 leu2_tRNA + 2 leuU_tRNA + 24 lys1_tRNA + 4 met1_tRNA + 910 mg2 + 8 phe1_tRNA + 360 Phosphate + 4 pro1_tRNA + 4 pro2_tRNA + 2 proL_tRNA + 2 proM_tRNA + rib_70_elo2_b3316_2_cplx + 2 ser1_tRNA + 2 ser2_tRNA + 2 serT_tRNA + 2 serV_tRNA + 4 thr1_tRNA + 6 thr2_tRNA + 2 thr3_tRNA + 2 trpT_tRNA + 2 tyr1_tRNA + 8 val1_tRNA + 2 val2_tRNA + 4 val3_tRNA | several | - | - | -
tl_elo_b3316_5_rib1 | 455 EF-G.GTP + 30 EF-Tu.GTP.ala1-tRNA + 35 EF-Tu.GTP.arg1-tRNA + 10 EF-Tu.GTP.asn1-tRNA + 20 EF-Tu.GTP.asp1-tRNA + 5 EF-Tu.GTP.gln1-tRNA + 20 EF-Tu.GTP.glu1-tRNA + 30 EF-Tu.GTP.gly1-tRNA + 5 EF-Tu.GTP.glyT-tRNA + 25 EF-Tu.GTP.hisR-tRNA + 20 EF-Tu.GTP.ile1-tRNA + 20 EF-Tu.GTP.leu1-tRNA + 10 EF-Tu.GTP.leu2-tRNA + 5 EF-Tu.GTP.leuU-tRNA + 65 EF-Tu.GTP.lys1-tRNA + 10 EF-Tu.GTP.met1-tRNA + 20 EF-Tu.GTP.phe1-tRNA + 10 EF-Tu.GTP.pro1-tRNA + 10 EF-Tu.GTP.pro2-tRNA + 5 EF-Tu.GTP.proL-tRNA + 5 EF-Tu.GTP.proM-tRNA + 5 EF-Tu.GTP.ser1-tRNA + 5 EF-Tu.GTP.ser2-tRNA + 5 EF-Tu.GTP.serT-tRNA + 5 EF-Tu.GTP.serV-tRNA + 10 EF-Tu.GTP.thr1-tRNA + 15 EF-Tu.GTP.thr2-tRNA + 5 EF-Tu.GTP.thr3-tRNA + 5 EF-Tu.GTP.trpT-tRNA + 5 EF-Tu.GTP.tyr1-tRNA + 20 EF-Tu.GTP.val1-tRNA + 5 EF-Tu.GTP.val2-tRNA + 10 EF-Tu.GTP.val3-tRNA + 2275 mg2 + rib_ini_b3316_5 → rib_70_elo1_b3316_5_cplx | several | - | - | -
tl_elo_b3316_5_rib2 | 450 H2O + rib_70_elo1_b3316_5_cplx → 450 EF-G.GDP + 450 EF-Tu.GDP + 30 ala1_tRNA + 35 arg1_tRNA + 10 asn1_tRNA + 20 asp1_tRNA + 5 fmet_tRNA + 5 gln1_tRNA + 20 glu1_tRNA + 30 gly1_tRNA + 5 glyT_tRNA + 900 H+ + 25 hisR_tRNA + 20 ile1_tRNA + 20 leu1_tRNA + 10 leu2_tRNA + 5 leuU_tRNA + 60 lys1_tRNA + 10 met1_tRNA + 2275 mg2 + 20 phe1_tRNA + 900 Phosphate + 10 pro1_tRNA + 10 pro2_tRNA + 5 proL_tRNA + 5 proM_tRNA + rib_70_elo2_b3316_5_cplx + 5 ser1_tRNA + 5 ser2_tRNA + 5 serT_tRNA + 5 serV_tRNA + 10 thr1_tRNA + 15 thr2_tRNA + 5 thr3_tRNA + 5 trpT_tRNA + 5 tyr1_tRNA + 20 val1_tRNA + 5 val2_tRNA + 10 val3_tRNA | several | - | - | -
tl_elo_b3317_16_rib1 | 4352 EF-G.GTP + 320 EF-Tu.GTP.ala1-tRNA + 16 EF-Tu.GTP.ala2-tRNA + 464 EF-Tu.GTP.arg1-tRNA + 240 EF-Tu.GTP.asn1-tRNA + 160 EF-Tu.GTP.asp1-tRNA + 32 EF-Tu.GTP.cysT-tRNA + 96 EF-Tu.GTP.gln1-tRNA + 176 EF-Tu.GTP.glu1-tRNA + 544 EF-Tu.GTP.gly1-tRNA + 144 EF-Tu.GTP.hisR-tRNA + 176 EF-Tu.GTP.ile1-tRNA + 208 EF-Tu.GTP.leu1-tRNA + 16 EF-Tu.GTP.leu2-tRNA + 16 EF-Tu.GTP.leuU-tRNA + 400 EF-Tu.GTP.lys1-tRNA + 80 EF-Tu.GTP.met1-tRNA + 64 EF-Tu.GTP.phe1-tRNA + 176 EF-Tu.GTP.pro1-tRNA + 48 EF-Tu.GTP.pro2-tRNA + 48 EF-Tu.GTP.proM-tRNA + 48 EF-Tu.GTP.ser1-tRNA + 64 EF-Tu.GTP.ser2-tRNA + 48 EF-Tu.GTP.serV-tRNA + 112 EF-Tu.GTP.thr1-tRNA + 96 EF-Tu.GTP.thr2-tRNA + 16 EF-Tu.GTP.thrU-tRNA + 32 EF-Tu.GTP.trpT-tRNA + 96 EF-Tu.GTP.tyr1-tRNA + 112 EF-Tu.GTP.val1-tRNA + 16 EF-Tu.GTP.val2-tRNA + 288 EF-Tu.GTP.val3-tRNA + 21760 mg2 + rib_ini_b3317_16 → rib_70_elo1_b3317_16_cplx | several | - | - | -
tl_elo_b3317_16_rib2 | 4336 H2O + rib_70_elo1_b3317_16_cplx → 4336 EF-G.GDP + 4336 EF-Tu.GDP + 320 ala1_tRNA + 16 ala2_tRNA + 464 arg1_tRNA + 240 asn1_tRNA + 160 asp1_tRNA + 32 cysT_tRNA + 16 fmet_tRNA + 96 gln1_tRNA + 176 glu1_tRNA + 544 gly1_tRNA + 8672 H+ + 144 hisR_tRNA + 176 ile1_tRNA + 208 leu1_tRNA + 16 leu2_tRNA + 16 leuU_tRNA + 384 lys1_tRNA + 80 met1_tRNA + 21760 mg2 + 64 phe1_tRNA + 8672 Phosphate + 176 pro1_tRNA + 48 pro2_tRNA + 48 proM_tRNA + rib_70_elo2_b3317_16_cplx + 48 ser1_tRNA + 64 ser2_tRNA + 48 serV_tRNA + 112 thr1_tRNA + 96 thr2_tRNA + 16 thrU_tRNA + 32 trpT_tRNA + 96 tyr1_tRNA + 112 val1_tRNA + 16 val2_tRNA + 288 val3_tRNA | several | - | - | -
tl_elo_b3317_1_rib1 | 272 EF-G.GTP + 20 EF-Tu.GTP.ala1-tRNA + EF-Tu.GTP.ala2-tRNA + 29 EF-Tu.GTP.arg1-tRNA + 15 EF-Tu.GTP.asn1-tRNA + 10 EF-Tu.GTP.asp1-tRNA + 2 EF-Tu.GTP.cysT-tRNA + 6 EF-Tu.GTP.gln1-tRNA + 11 EF-Tu.GTP.glu1-tRNA + 34 EF-Tu.GTP.gly1-tRNA + 9 EF-Tu.GTP.hisR-tRNA + 11 EF-Tu.GTP.ile1-tRNA + 13 EF-Tu.GTP.leu1-tRNA + EF-Tu.GTP.leu2-tRNA + EF-Tu.GTP.leuU-tRNA + 25 EF-Tu.GTP.lys1-tRNA + 5 EF-Tu.GTP.met1-tRNA + 4 EF-Tu.GTP.phe1-tRNA + 11 EF-Tu.GTP.pro1-tRNA + 3 EF-Tu.GTP.pro2-tRNA + 3 EF-Tu.GTP.proM-tRNA + 3 EF-Tu.GTP.ser1-tRNA + 4 EF-Tu.GTP.ser2-tRNA + 3 EF-Tu.GTP.serV-tRNA + 7 EF-Tu.GTP.thr1-tRNA + 6 EF-Tu.GTP.thr2-tRNA + EF-Tu.GTP.thrU-tRNA + 2 EF-Tu.GTP.trpT-tRNA + 6 EF-Tu.GTP.tyr1-tRNA + 7 EF-Tu.GTP.val1-tRNA + EF-Tu.GTP.val2-tRNA + 18 EF-Tu.GTP.val3-tRNA + 1360 mg2 + rib_ini_b3317_1 → rib_70_elo1_b3317_1_cplx | several | - | - | -
tl_elo_b3317_1_rib2 | 271 H2O + rib_70_elo1_b3317_1_cplx → 271 EF-G.GDP + 271 EF-Tu.GDP + 20 ala1_tRNA + ala2_tRNA + 29 arg1_tRNA + 15 asn1_tRNA + 10 asp1_tRNA + 2 cysT_tRNA + fmet_tRNA + 6 gln1_tRNA + 11 glu1_tRNA + 34 gly1_tRNA + 542 H+ + 9 hisR_tRNA + 11 ile1_tRNA + 13 leu1_tRNA + leu2_tRNA + leuU_tRNA + 24 lys1_tRNA + 5 met1_tRNA + 1360 mg2 + 4 phe1_tRNA + 542 Phosphate + 11 pro1_tRNA + 3 pro2_tRNA + 3 proM_tRNA + rib_70_elo2_b3317_1_cplx + 3 ser1_tRNA + 4 ser2_tRNA + 3 serV_tRNA + 7 thr1_tRNA + 6 thr2_tRNA + thrU_tRNA + 2 trpT_tRNA + 6 tyr1_tRNA + 7 val1_tRNA + val2_tRNA + 18 val3_tRNA | several | - | - | -
tl_elo_b3317_8_rib1 | 2176 EF-G.GTP + 160 EF-Tu.GTP.ala1-tRNA + 8 EF-Tu.GTP.ala2-tRNA + 232 EF-Tu.GTP.arg1-tRNA + 120 EF-Tu.GTP.asn1-tRNA + 80 EF-Tu.GTP.asp1-tRNA + 16 EF-Tu.GTP.cysT-tRNA + 48 EF-Tu.GTP.gln1-tRNA + 88 EF-Tu.GTP.glu1-tRNA + 272 EF-Tu.GTP.gly1-tRNA + 72 EF-Tu.GTP.hisR-tRNA + 88 EF-Tu.GTP.ile1-tRNA + 104 EF-Tu.GTP.leu1-tRNA + 8 EF-Tu.GTP.leu2-tRNA + 8 EF-Tu.GTP.leuU-tRNA + 200 EF-Tu.GTP.lys1-tRNA + 40 EF-Tu.GTP.met1-tRNA + 32 EF-Tu.GTP.phe1-tRNA + 88 EF-Tu.GTP.pro1-tRNA + 24 EF-Tu.GTP.pro2-tRNA + 24 EF-Tu.GTP.proM-tRNA + 24 EF-Tu.GTP.ser1-tRNA + 32 EF-Tu.GTP.ser2-tRNA + 24 EF-Tu.GTP.serV-tRNA + 56 EF-Tu.GTP.thr1-tRNA + 48 EF-Tu.GTP.thr2-tRNA + 8 EF-Tu.GTP.thrU-tRNA + 16 EF-Tu.GTP.trpT-tRNA + 48 EF-Tu.GTP.tyr1-tRNA + 56 EF-Tu.GTP.val1-tRNA + 8 EF-Tu.GTP.val2-tRNA + 144 EF-Tu.GTP.val3-tRNA + 10880 mg2 + rib_ini_b3317_8 → rib_70_elo1_b3317_8_cplx | several | - | - | -
tl_elo_b3317_8_rib2 | 2168 H2O + rib_70_elo1_b3317_8_cplx → 2168 EF-G.GDP + 2168 EF-Tu.GDP + 160 ala1_tRNA + 8 ala2_tRNA + 232 arg1_tRNA + 120 asn1_tRNA + 80 asp1_tRNA + 16 cysT_tRNA + 8 fmet_tRNA + 48 gln1_tRNA + 88 glu1_tRNA + 272 gly1_tRNA + 4336 H+ + 72 hisR_tRNA + 88 ile1_tRNA + 104 leu1_tRNA + 8 leu2_tRNA + 8 leuU_tRNA + 192 lys1_tRNA + 40 met1_tRNA + 10880 mg2 + 32 phe1_tRNA + 4336 Phosphate + 88 pro1_tRNA + 24 pro2_tRNA + 24 proM_tRNA + rib_70_elo2_b3317_8_cplx + 24 ser1_tRNA + 32 ser2_tRNA + 24 serV_tRNA + 56 thr1_tRNA + 48 thr2_tRNA + 8 thrU_tRNA + 16 trpT_tRNA + 48 tyr1_tRNA + 56 val1_tRNA + 8 val2_tRNA + 144 val3_tRNA | several | - | - | -
tl_elo_b3318_1_rib1 | 99 EF-G.GTP + 10 EF-Tu.GTP.ala1-tRNA + 7 EF-Tu.GTP.arg1-tRNA + 3 EF-Tu.GTP.asn1-tRNA + 3 EF-Tu.GTP.asp1-tRNA + 3 EF-Tu.GTP.gln1-tRNA + 10 EF-Tu.GTP.glu1-tRNA + 4 EF-Tu.GTP.gly1-tRNA + EF-Tu.GTP.glyT-tRNA + EF-Tu.GTP.glyU-tRNA + 2 EF-Tu.GTP.hisR-tRNA + 4 EF-Tu.GTP.ile1-tRNA + 7 EF-Tu.GTP.leu1-tRNA + EF-Tu.GTP.leuU-tRNA + 14 EF-Tu.GTP.lys1-tRNA + EF-Tu.GTP.met1-tRNA + 2 EF-Tu.GTP.phe1-tRNA + EF-Tu.GTP.pro1-tRNA + EF-Tu.GTP.ser1-tRNA + 2 EF-Tu.GTP.ser2-tRNA + EF-Tu.GTP.serV-tRNA + 4 EF-Tu.GTP.thr1-tRNA + EF-Tu.GTP.thr2-tRNA + EF-Tu.GTP.trpT-tRNA + EF-Tu.GTP.tyr1-tRNA + 4 EF-Tu.GTP.val1-tRNA + 4 EF-Tu.GTP.val2-tRNA + 6 EF-Tu.GTP.val3-tRNA + 495 mg2 + rib_ini_b3318_1 → rib_70_elo1_b3318_1_cplx | several | - | - | -
tl_elo_b3318_1_rib2 | 98 H2O + rib_70_elo1_b3318_1_cplx → 98 EF-G.GDP + 98 EF-Tu.GDP + 10 ala1_tRNA + 7 arg1_tRNA + 3 asn1_tRNA + 3 asp1_tRNA + fmet_tRNA + 3 gln1_tRNA + 9 glu1_tRNA + 4 gly1_tRNA + glyT_tRNA + glyU_tRNA + 196 H+ + 2 hisR_tRNA + 4 ile1_tRNA + 7 leu1_tRNA + leuU_tRNA + 14 lys1_tRNA + met1_tRNA + 495 mg2 + 2 phe1_tRNA + 196 Phosphate + pro1_tRNA + rib_70_elo2_b3318_1_cplx + ser1_tRNA + 2 ser2_tRNA + serV_tRNA + 4 thr1_tRNA + thr2_tRNA + trpT_tRNA + tyr1_tRNA + 4 val1_tRNA + 4 val2_tRNA + 6 val3_tRNA | several | - | - | -
tl_elo_b3318_2_rib1 | 198 EF-G.GTP + 20 EF-Tu.GTP.ala1-tRNA + 14 EF-Tu.GTP.arg1-tRNA + 6 EF-Tu.GTP.asn1-tRNA + 6 EF-Tu.GTP.asp1-tRNA + 6 EF-Tu.GTP.gln1-tRNA + 20 EF-Tu.GTP.glu1-tRNA + 8 EF-Tu.GTP.gly1-tRNA + 2 EF-Tu.GTP.glyT-tRNA + 2 EF-Tu.GTP.glyU-tRNA + 4 EF-Tu.GTP.hisR-tRNA + 8 EF-Tu.GTP.ile1-tRNA + 14 EF-Tu.GTP.leu1-tRNA + 2 EF-Tu.GTP.leuU-tRNA + 28 EF-Tu.GTP.lys1-tRNA + 2 EF-Tu.GTP.met1-tRNA + 4 EF-Tu.GTP.phe1-tRNA + 2 EF-Tu.GTP.pro1-tRNA + 2 EF-Tu.GTP.ser1-tRNA + 4 EF-Tu.GTP.ser2-tRNA + 2 EF-Tu.GTP.serV-tRNA + 8 EF-Tu.GTP.thr1-tRNA + 2 EF-Tu.GTP.thr2-tRNA + 2 EF-Tu.GTP.trpT-tRNA + 2 EF-Tu.GTP.tyr1-tRNA + 8 EF-Tu.GTP.val1-tRNA + 8 EF-Tu.GTP.val2-tRNA + 12 EF-Tu.GTP.val3-tRNA + 990 mg2 + rib_ini_b3318_2 → rib_70_elo1_b3318_2_cplx | several | - | - | -
tl_elo_b3318_2_rib2 | 196 H2O + rib_70_elo1_b3318_2_cplx → 196 EF-G.GDP + 196 EF-Tu.GDP + 20 ala1_tRNA + 14 arg1_tRNA + 6 asn1_tRNA + 6 asp1_tRNA + 2 fmet_tRNA + 6 gln1_tRNA + 18 glu1_tRNA + 8 gly1_tRNA + 2 glyT_tRNA + 2 glyU_tRNA + 392 H+ + 4 hisR_tRNA + 8 ile1_tRNA + 14 leu1_tRNA + 2 leuU_tRNA + 28 lys1_tRNA + 2 met1_tRNA + 990 mg2 + 4 phe1_tRNA + 392 Phosphate + 2 pro1_tRNA + rib_70_elo2_b3318_2_cplx + 2 ser1_tRNA + 4 ser2_tRNA + 2 serV_tRNA + 8 thr1_tRNA + 2 thr2_tRNA + 2 trpT_tRNA + 2 tyr1_tRNA + 8 val1_tRNA + 8 val2_tRNA + 12 val3_tRNA | several | - | - | -
tl_elo_b3318_5_rib1 | 495 EF-G.GTP + 50 EF-Tu.GTP.ala1-tRNA + 35 EF-Tu.GTP.arg1-tRNA + 15 EF-Tu.GTP.asn1-tRNA + 15 EF-Tu.GTP.asp1-tRNA + 15 EF-Tu.GTP.gln1-tRNA + 50 EF-Tu.GTP.glu1-tRNA + 20 EF-Tu.GTP.gly1-tRNA + 5 EF-Tu.GTP.glyT-tRNA + 5 EF-Tu.GTP.glyU-tRNA + 10 EF-Tu.GTP.hisR-tRNA + 20 EF-Tu.GTP.ile1-tRNA + 35 EF-Tu.GTP.leu1-tRNA + 5 EF-Tu.GTP.leuU-tRNA + 70 EF-Tu.GTP.lys1-tRNA + 5 EF-Tu.GTP.met1-tRNA + 10 EF-Tu.GTP.phe1-tRNA + 5 EF-Tu.GTP.pro1-tRNA + 5 EF-Tu.GTP.ser1-tRNA + 10 EF-Tu.GTP.ser2-tRNA + 5 EF-Tu.GTP.serV-tRNA + 20 EF-Tu.GTP.thr1-tRNA + 5 EF-Tu.GTP.thr2-tRNA + 5 EF-Tu.GTP.trpT-tRNA + 5 EF-Tu.GTP.tyr1-tRNA + 20 EF-Tu.GTP.val1-tRNA + 20 EF-Tu.GTP.val2-tRNA + 30 EF-Tu.GTP.val3-tRNA + 2475 mg2 + rib_ini_b3318_5 → rib_70_elo1_b3318_5_cplx | several | - | - | -
tl_elo_b3318_5_rib2 | 490 H2O + rib_70_elo1_b3318_5_cplx → 490 EF-G.GDP + 490 EF-Tu.GDP + 50 ala1_tRNA + 35 arg1_tRNA + 15 asn1_tRNA + 15 asp1_tRNA + 5 fmet_tRNA + 15 gln1_tRNA + 45 glu1_tRNA + 20 gly1_tRNA + 5 glyT_tRNA + 5 glyU_tRNA + 980 H+ + 10 hisR_tRNA + 20 ile1_tRNA + 35 leu1_tRNA + 5 leuU_tRNA + 70 lys1_tRNA + 5 met1_tRNA + 2475 mg2 + 10 phe1_tRNA + 980 Phosphate + 5 pro1_tRNA + rib_70_elo2_b3318_5_cplx + 5 ser1_tRNA + 10 ser2_tRNA + 5 serV_tRNA + 20 thr1_tRNA + 5 thr2_tRNA + 5 trpT_tRNA + 5 tyr1_tRNA + 20 val1_tRNA + 20 val2_tRNA + 30 val3_tRNA | several | - | - | -
tl_elo_b3319_11_rib1 | 2200 EF-G.GTP + 242 EF-Tu.GTP.ala1-tRNA + 11 EF-Tu.GTP.ala2-tRNA + 154 EF-Tu.GTP.arg1-tRNA + 44 EF-Tu.GTP.asn1-tRNA + 132 EF-Tu.GTP.asp1-tRNA + 88 EF-Tu.GTP.gln1-tRNA + 22 EF-Tu.GTP.gln2-tRNA + 132 EF-Tu.GTP.glu1-tRNA + 143 EF-Tu.GTP.gly1-tRNA + 33 EF-Tu.GTP.hisR-tRNA + 88 EF-Tu.GTP.ile1-tRNA + 187 EF-Tu.GTP.leu1-tRNA + 11 EF-Tu.GTP.leu2-tRNA + 11 EF-Tu.GTP.leuZ-tRNA + 198 EF-Tu.GTP.lys1-tRNA + 44 EF-Tu.GTP.met1-tRNA + 66 EF-Tu.GTP.phe1-tRNA + 55 EF-Tu.GTP.pro1-tRNA + 33 EF-Tu.GTP.ser1-tRNA + 44 EF-Tu.GTP.ser2-tRNA + 55 EF-Tu.GTP.serV-tRNA + 44 EF-Tu.GTP.thr1-tRNA + 88 EF-Tu.GTP.thr2-tRNA + 22 EF-Tu.GTP.trpT-tRNA + 22 EF-Tu.GTP.tyr1-tRNA + 88 EF-Tu.GTP.val1-tRNA + 22 EF-Tu.GTP.val2-tRNA + 121 EF-Tu.GTP.val3-tRNA + 11000 mg2 + rib_ini_b3319_11 → rib_70_elo1_b3319_11_cplx | several | - | - | -
tl_elo_b3319_11_rib2 | 2189 H2O + rib_70_elo1_b3319_11_cplx → 2189 EF-G.GDP + 2189 EF-Tu.GDP + 231 ala1_tRNA + 11 ala2_tRNA + 154 arg1_tRNA + 44 asn1_tRNA + 132 asp1_tRNA + 11 fmet_tRNA + 88 gln1_tRNA + 22 gln2_tRNA + 132 glu1_tRNA + 143 gly1_tRNA + 4378 H+ + 33 hisR_tRNA + 88 ile1_tRNA + 187 leu1_tRNA + 11 leu2_tRNA + 11 leuZ_tRNA + 198 lys1_tRNA + 44 met1_tRNA + 11000 mg2 + 66 phe1_tRNA + 4378 Phosphate + 55 pro1_tRNA + rib_70_elo2_b3319_11_cplx + 33 ser1_tRNA + 44 ser2_tRNA + 55 serV_tRNA + 44 thr1_tRNA + 88 thr2_tRNA + 22 trpT_tRNA + 22 tyr1_tRNA + 88 val1_tRNA + 22 val2_tRNA + 121 val3_tRNA | several | - | - | -
tl_elo_b3319_1_rib1 | 200 EF-G.GTP + 22 EF-Tu.GTP.ala1-tRNA + EF-Tu.GTP.ala2-tRNA + 14 EF-Tu.GTP.arg1-tRNA + 4 EF-Tu.GTP.asn1-tRNA + 12 EF-Tu.GTP.asp1-tRNA + 8 EF-Tu.GTP.gln1-tRNA + 2 EF-Tu.GTP.gln2-tRNA + 12 EF-Tu.GTP.glu1-tRNA + 13 EF-Tu.GTP.gly1-tRNA + 3 EF-Tu.GTP.hisR-tRNA + 8 EF-Tu.GTP.ile1-tRNA + 17 EF-Tu.GTP.leu1-tRNA + EF-Tu.GTP.leu2-tRNA + EF-Tu.GTP.leuZ-tRNA + 18 EF-Tu.GTP.lys1-tRNA + 4 EF-Tu.GTP.met1-tRNA + 6 EF-Tu.GTP.phe1-tRNA + 5 EF-Tu.GTP.pro1-tRNA + 3 EF-Tu.GTP.ser1-tRNA + 4 EF-Tu.GTP.ser2-tRNA + 5 EF-Tu.GTP.serV-tRNA + 4 EF-Tu.GTP.thr1-tRNA + 8 EF-Tu.GTP.thr2-tRNA + 2 EF-Tu.GTP.trpT-tRNA + 2 EF-Tu.GTP.tyr1-tRNA + 8 EF-Tu.GTP.val1-tRNA + 2 EF-Tu.GTP.val2-tRNA + 11 EF-Tu.GTP.val3-tRNA + 1000 mg2 + rib_ini_b3319_1 → rib_70_elo1_b3319_1_cplx | several | - | - | -
tl_elo_b3319_1_rib2 | 199 H2O + rib_70_elo1_b3319_1_cplx → 199 EF-G.GDP + 199 EF-Tu.GDP + 21 ala1_tRNA + ala2_tRNA + 14 arg1_tRNA + 4 asn1_tRNA + 12 asp1_tRNA + fmet_tRNA + 8 gln1_tRNA + 2 gln2_tRNA + 12 glu1_tRNA + 13 gly1_tRNA + 398 H+ + 3 hisR_tRNA + 8 ile1_tRNA + 17 leu1_tRNA + leu2_tRNA + leuZ_tRNA + 18 lys1_tRNA + 4 met1_tRNA + 1000 mg2 + 6 phe1_tRNA + 398 Phosphate + 5 pro1_tRNA + rib_70_elo2_b3319_1_cplx + 3 ser1_tRNA + 4 ser2_tRNA + 5 serV_tRNA + 4 thr1_tRNA + 8 thr2_tRNA + 2 trpT_tRNA + 2 tyr1_tRNA + 8 val1_tRNA + 2 val2_tRNA + 11 val3_tRNA | several | - | - | -
tl_elo_b3319_5_rib1 | 1000 EF-G.GTP + 110 EF-Tu.GTP.ala1-tRNA + 5 EF-Tu.GTP.ala2-tRNA + 70 EF-Tu.GTP.arg1-tRNA + 20 EF-Tu.GTP.asn1-tRNA + 60 EF-Tu.GTP.asp1-tRNA + 40 EF-Tu.GTP.gln1-tRNA + 10 EF-Tu.GTP.gln2-tRNA + 60 EF-Tu.GTP.glu1-tRNA + 65 EF-Tu.GTP.gly1-tRNA + 15 EF-Tu.GTP.hisR-tRNA + 40 EF-Tu.GTP.ile1-tRNA + 85 EF-Tu.GTP.leu1-tRNA + 5 EF-Tu.GTP.leu2-tRNA + 5 EF-Tu.GTP.leuZ-tRNA + 90 EF-Tu.GTP.lys1-tRNA + 20 EF-Tu.GTP.met1-tRNA + 30 EF-Tu.GTP.phe1-tRNA + 25 EF-Tu.GTP.pro1-tRNA + 15 EF-Tu.GTP.ser1-tRNA + 20 EF-Tu.GTP.ser2-tRNA + 25 EF-Tu.GTP.serV-tRNA + 20 EF-Tu.GTP.thr1-tRNA + 40 EF-Tu.GTP.thr2-tRNA + 10 EF-Tu.GTP.trpT-tRNA + 10 EF-Tu.GTP.tyr1-tRNA + 40 EF-Tu.GTP.val1-tRNA + 10 EF-Tu.GTP.val2-tRNA + 55 EF-Tu.GTP.val3-tRNA + 5000 mg2 + rib_ini_b3319_5 → rib_70_elo1_b3319_5_cplx | several | - | - | -
tl_elo_b3319_5_rib2 | 995 H2O + rib_70_elo1_b3319_5_cplx → 995 EF-G.GDP + 995 EF-Tu.GDP + 105 ala1_tRNA + 5 ala2_tRNA + 70 arg1_tRNA + 20 asn1_tRNA + 60 asp1_tRNA + 5 fmet_tRNA + 40 gln1_tRNA + 10 gln2_tRNA + 60 glu1_tRNA + 65 gly1_tRNA + 1990 H+ + 15 hisR_tRNA + 40 ile1_tRNA + 85 leu1_tRNA + 5 leu2_tRNA + 5 leuZ_tRNA + 90 lys1_tRNA + 20 met1_tRNA + 5000 mg2 + 30 phe1_tRNA + 1990 Phosphate + 25 pro1_tRNA + rib_70_elo2_b3319_5_cplx + 15 ser1_tRNA + 20 ser2_tRNA + 25 serV_tRNA + 20 thr1_tRNA + 40 thr2_tRNA + 10 trpT_tRNA + 10 tyr1_tRNA + 40 val1_tRNA + 10 val2_tRNA + 55 val3_tRNA | several | - | - | -
tl_elo_b3320_12_rib1 | 2496 EF-G.GTP + 228 EF-Tu.GTP.ala1-tRNA + 144 EF-Tu.GTP.arg1-tRNA + 96 EF-Tu.GTP.asn1-tRNA + 108 EF-Tu.GTP.asp1-tRNA + 96 EF-Tu.GTP.gln1-tRNA + 144 EF-Tu.GTP.glu1-tRNA + 312 EF-Tu.GTP.gly1-tRNA + 36 EF-Tu.GTP.hisR-tRNA + 96 EF-Tu.GTP.ile1-tRNA + 96 EF-Tu.GTP.leu1-tRNA + 12 EF-Tu.GTP.leu2-tRNA + 12 EF-Tu.GTP.leuU-tRNA + 12 EF-Tu.GTP.leuZ-tRNA + 228 EF-Tu.GTP.lys1-tRNA + 36 EF-Tu.GTP.met1-tRNA + 96 EF-Tu.GTP.phe1-tRNA + 36 EF-Tu.GTP.pro1-tRNA + 12 EF-Tu.GTP.pro2-tRNA + 24 EF-Tu.GTP.proM-tRNA + 12 EF-Tu.GTP.ser1-tRNA + 48 EF-Tu.GTP.ser2-tRNA + 48 EF-Tu.GTP.serV-tRNA + 120 EF-Tu.GTP.thr1-tRNA + 60 EF-Tu.GTP.thr2-tRNA + 12 EF-Tu.GTP.thrU-tRNA + 24 EF-Tu.GTP.trpT-tRNA + 12 EF-Tu.GTP.tyr1-tRNA + 156 EF-Tu.GTP.val1-tRNA + 24 EF-Tu.GTP.val2-tRNA + 156 EF-Tu.GTP.val3-tRNA + 12480 mg2 + rib_ini_b3320_12 → rib_70_elo1_b3320_12_cplx | several | - | - | -